Toluene degradation in Tropheryma whipplei (strain Twist)
Subsystem of Path2Models BMID000000140328, a genome-scale metabolic model of Tropheryma whipplei (strain Twist). It holds 1 reaction and 1 gene.
The model assigns no subsystems; reactions are grouped by the KEGG pathway of their KEGG reaction, so a group may be only a fragment of its pathway. Arrows are two-way because the pipeline did not curate directions.

reaction | equation | compartment | EC | gene rule | PMID
MNXR7592_i: toluene,NADH:oxygen oxidoreductase (1,2-hydroxylating) | H(+) + NADH(2-) + dioxygen + toluene <-> toluene-cis-1,2-dihydrodiol + NAD(+) | intracellular | 1.14.12.11 | TWT335 | -